iCre1355_auto (FarukEfe/McMasterU-iGEM-2025-Modelling): beta-Alanine metabolism;Pyrimidine metabolism
Organism: Chlamydomonas reinhardtii
3 reactions and 3 genes.

- 5,6-dihydrouracil + Nicotinamide adenine dinucleotide phosphate ⇌ Uracil + Nicotinamide adenine dinucleotide phosphate - reduced + H+ in the cytosol. dihydropyrimidine dehydrogenase (NADP+), encoded by Cre13.g578750.t1.2.
- 5,6-dihydrouracil + H2O ⇌ N-Carbamoyl-beta-alanine in the cytosol. dihydropyrimidinase (EC 3.5.2.2), encoded by Cre02.g097000.t1.2.
- N-Carbamoyl-beta-alanine + H2O + H+ → beta-Alanine + CO2 + Ammonium in the cytosol. beta-ureidopropionase (EC 3.5.1.6), encoded by Cre01.g022650.t1.2.

Genes: Cre13.g578750.t1.2, Cre02.g097000.t1.2, Cre01.g022650.t1.2